Pathway: Integrated stress response (ISR) signaling pathway - Rhodococcus sp. JS3073
KEGG pathway rhjs04156
Organism: Rhodococcus sp. JS3073 (Prokaryotes > Bacteria > Actinomycetota > Rhodococcus)
The steps and any description are KEGG's general ones. This genome's genes are matched to them by orthology.
Only part of this genome's gene assignments is listed here.
Class: Cellular Processes > Cell growth and death

Genes:
dnaK (OYT95_09215): molecular chaperone DnaK [K04043]
dnaK (OYT95_35565): molecular chaperone DnaK [K04043]
dnaK (OYT95_43280): molecular chaperone DnaK [K04043]
groL (OYT95_05570): chaperonin GroEL [K04077; EC 5.6.1.7]
groL (OYT95_27945): chaperonin GroEL [K04077; EC 5.6.1.7]
groL (OYT95_36835): chaperonin GroEL [K04077; EC 5.6.1.7]
groL (OYT95_43825): chaperonin GroEL [K04077; EC 5.6.1.7]
htpG (OYT95_07190): molecular chaperone HtpG [K04079]
OYT95_04545: tRNA-Met [K14230]
